EMBL GEMs Lactobacillus agilis La3: Membrane Lipid Metabolism
Organism: Lactobacillus agilis La3
29 reactions and 10 genes.
The model file names no subsystems; reactions are grouped by the subsystem or pathway that their identifiers have in BiGG, VMH, KEGG or MetaCyc, so a group may be only a fragment of its pathway.

1. Acetyl-CoA C-acetyltransferase (ACACT1r), EC 2.3.1.9
   2 Acetyl-CoA <=> Acetoacetyl-CoA + CoA  (cytosol)
   Genes: WP_094130762.1

2. Acetyl-CoA carboxylase (ACCOAC), EC 6.4.1.2
   Acetyl-CoA + ATP + Bicarbonate => ADP + H+ + Malonyl-CoA + Phosphate  (cytosol)
   Genes: accD [WP_056977073_1] and WP_094130103.1 and WP_094130106.1 and WP_094130109.1

3. Malonyl-CoA-ACP transacylase (MCOATA), EC 2.3.1.86
   Acyl carrier protein + Malonyl-CoA <=> CoA + Malonyl-[acyl-carrier protein]  (cytosol)
   Genes: acpP [WP_050611177_1] and WP_094130112.1

4. Beta-ketoacyl-ACP synthase (KAS14), EC 2.3.1.86
   Acetyl-ACP + H+ + Malonyl-[acyl-carrier protein] => Acyl carrier protein + Acetoacetyl-ACP + CO2  (cytosol)
   Genes: WP_094131382.1

5. Acetyl-CoA ACP transacylase (ACOATA), EC 2.3.1.86
   Acyl carrier protein + Acetyl-CoA <=> Acetyl-ACP + CoA  (cytosol)
   Genes: acpP [WP_050611177_1] and WP_094130115.1

6. Beta-ketoacyl-ACP synthase (2) (KAS15), EC 2.3.1.180
   Acetyl-CoA + H+ + Malonyl-[acyl-carrier protein] => Acetoacetyl-ACP + CO2 + CoA  (cytosol)
   Genes: WP_094130115.1

7. Acyl-CoA dehydrogenase (butanoyl-CoA) (ACOAD1f), EC 1.3.99.3
   Butanoyl-CoA + FAD <=> Crotonoyl-CoA + FADH2  (cytosol)

8. 3-hydroxyacyl-CoA dehydratase (3-hydroxybutanoyl-CoA) (ECOAH1), EC 4.2.1.55
   (S)-3-Hydroxybutanoyl-CoA <=> Crotonoyl-CoA + H2O  (cytosol)

9. Acyl-CoA dehydrogenase (tetradecanoyl-CoA) (ACOAD6f), EC 1.3.99.3
   FAD + Tetradecanoyl-CoA (n-C14:0CoA) <=> FADH2 + Trans-Tetradec-2-enoyl-CoA  (cytosol)

10. 3-cis-2-trans-enoyl-CoA isomerase (CTECOAI6), EC 5.3.3.8
   Tetradecenoyl-CoA (n-C14:1CoA) <=> Trans-Tetradec-2-enoyl-CoA  (cytosol)
   Genes: WP_094127668.1

11. Acyl-CoA dehydrogenase (hexadecanoyl-CoA) (ACOAD7f), EC 1.3.99.3
   FAD + Palmitoyl-CoA (n-C16:0CoA) <=> FADH2 + Trans-Hexadec-2-enoyl-CoA  (cytosol)

12. 3-cis-2-trans-enoyl-CoA isomerase (CTECOAI7), EC 5.3.3.8
   Hexadecenoyl-CoA (n-C16:1CoA) <=> Trans-Hexadec-2-enoyl-CoA  (cytosol)
   Genes: WP_094127668.1

13. Acyl-CoA dehydrogenase (octadecanoyl-CoA) (ACOAD8f)
   FAD + Stearoyl-CoA (n-C18:0CoA) <=> FADH2 + Trans-Octadec-2-enoyl-CoA  (cytosol)

14. 3-cis-2-trans-enoyl-CoA isomerase (CTECOAI8), EC 5.3.3.8
   Octadecenoyl-CoA (n-C18:1CoA) <=> Trans-Octadec-2-enoyl-CoA  (cytosol)
   Genes: WP_094127668.1

15. 3-hydroxyacyl-CoA dehydrogenase (acetoacetyl-CoA) (HACD1i), EC 1.1.1.35
   (S)-3-Hydroxybutanoyl-CoA + NAD+ => Acetoacetyl-CoA + H+ + NADH  (cytosol)
   Genes: WP_094127668.1

16. 3-hydroxyacyl-CoA dehydrogenase (3-oxohexanoyl-CoA) (HACD2), EC 1.1.1.35
   3-Oxohexanoyl-CoA + H+ + NADH <=> (S)-3-Hydroxyhexanoyl-CoA + NAD+  (cytosol)

17. 3-hydroxyacyl-CoA dehydrogenase (3-oxohexanoyl-CoA) (HACD2i), EC 1.1.1.35
   (S)-3-Hydroxyhexanoyl-CoA + NAD+ => 3-Oxohexanoyl-CoA + H+ + NADH  (cytosol)
   Genes: WP_094127668.1

18. 3-hydroxyacyl-CoA dehydrogenase (3-oxooctanoyl-CoA) (HACD3), EC 1.1.1.35
   3-Oxooctanoyl-CoA + H+ + NADH <=> (S)-3-Hydroxyoctanoyl-CoA + NAD+  (cytosol)

19. 3-hydroxyacyl-CoA dehydrogenase (3-oxooctanoyl-CoA) (HACD3i), EC 1.1.1.35
   (S)-3-Hydroxyoctanoyl-CoA + NAD+ => 3-Oxooctanoyl-CoA + H+ + NADH  (cytosol)
   Genes: WP_094127668.1

20. 3-hydroxyacyl-CoA dehydrogenase (3-oxodecanoyl-CoA) (HACD4), EC 1.1.1.35
   3-Oxodecanoyl-CoA + H+ + NADH <=> (S)-3-Hydroxydecanoyl-CoA + NAD+  (cytosol)

21. 3-hydroxyacyl-CoA dehydrogenase (3-oxodecanoyl-CoA) (HACD4i), EC 1.1.1.35
   (S)-3-Hydroxydecanoyl-CoA + NAD+ => 3-Oxodecanoyl-CoA + H+ + NADH  (cytosol)
   Genes: WP_094127668.1

22. 3-hydroxyacyl-CoA dehydrogenase (3-oxododecanoyl-CoA) (HACD5), EC 1.1.1.35
   3-Oxododecanoyl-CoA + H+ + NADH <=> (S)-3-Hydroxydodecanoyl-CoA + NAD+  (cytosol)

23. 3-hydroxyacyl-CoA dehydrogenase (3-oxododecanoyl-CoA) (HACD5i), EC 1.1.1.35
   (S)-3-Hydroxydodecanoyl-CoA + NAD+ => 3-Oxododecanoyl-CoA + H+ + NADH  (cytosol)
   Genes: WP_094127668.1

24. 3-hydroxyacyl-CoA dehydrogenase (3-oxotetradecanoyl-CoA) (HACD6), EC 1.1.1.35
   3-Oxotetradecanoyl-CoA + H+ + NADH <=> (S)-3-Hydroxytetradecanoyl-CoA + NAD+  (cytosol)

25. 3-hydroxyacyl-CoA dehydrogenase (3-oxotetradecanoyl-CoA) (HACD6i), EC 1.1.1.35
   (S)-3-Hydroxytetradecanoyl-CoA + NAD+ => 3-Oxotetradecanoyl-CoA + H+ + NADH  (cytosol)
   Genes: WP_094127668.1

26. 3-hydroxyacyl-CoA dehydrogenase (3-oxohexadecanoyl-CoA) (HACD7), EC 1.1.1.35
   3-Oxohexadecanoyl-CoA + H+ + NADH <=> (S)-3-Hydroxyhexadecanoyl-CoA + NAD+  (cytosol)

27. 3-hydroxyacyl-CoA dehydrogenase (3-oxohexadecanoyl-CoA) (HACD7i), EC 1.1.1.35
   (S)-3-Hydroxyhexadecanoyl-CoA + NAD+ => 3-Oxohexadecanoyl-CoA + H+ + NADH  (cytosol)
   Genes: WP_094127668.1

28. 3-hydroxyacyl-CoA dehydrogenase (3-oxooctadecanoyl-CoA), peroxisomal (HACD8), EC 1.1.1.35
   3-Oxooctadecanoyl-CoA + H+ + NADH <=> (S)-3-Hydroxyoctadecanoyl-CoA + NAD+  (cytosol)

29. 3-hydroxyacyl-CoA dehydrogenase (3-oxooctadecanoyl-CoA) (HACD8i), EC 1.1.1.35
   (S)-3-Hydroxyoctadecanoyl-CoA + NAD+ => 3-Oxooctadecanoyl-CoA + H+ + NADH  (cytosol)
   Genes: WP_094127668.1